# Cardiolipin Biosynthesis CL(14:0/a-17:0/a-17:0/a-25:0) (SMP0202811, PW204504)

Organism: Homo sapiens
Category: Metabolic

## Summary
Cardiolipin (CL) is an important component of the inner mitochondrial membrane where it constitutes about 20% of the total lipid composition. It is essential for the optimal function of numerous enzymes that are involved in mitochondrial energy metabolism (Wikipedia). Cardiolipin biosynthesis occurs mainly in the mitochondria, but there also exists an alternative synthesis route for CDP-diacylglycerol that takes place in the endoplasmic reticulum. This second route may supplement this pathway. All membrane-localized enzymes are coloured dark green in the image. First, dihydroxyacetone phosphate (or glycerone phosphate) from glycolysis is used by the cytosolic enzyme glycerol-3-phosphate dehydrogenase [NAD(+)] to synthesize sn-glycerol 3-phosphate. Second, the mitochondrial outer membrane enzyme glycerol-3-phosphate acyltransferase esterifies an acyl-group to the sn-1 position of sn-glycerol 3-phosphate to form 1-acyl-sn-glycerol 3-phosphate (lysophosphatidic acid or LPA). Third, the enzyme 1-acyl-sn-glycerol-3-phosphate acyltransferase converts LPA into phosphatidic acid (PA or 1,2-diacyl-sn-glycerol 3-phosphate) by esterifying an acyl-group to the sn-2 position of the glycerol backbone. PA is then transferred to the inner mitochondrial membrane to continue cardiolipin synthesis. Fourth, magnesium-dependent phosphatidate cytidylyltransferase catalyzes the conversion of PA into CDP-diacylglycerol. Fifth, CDP-diacylglycerol--glycerol-3-phosphate 3-phosphatidyltransferase synthesizes phosphatidylglycerophosphate (PGP). Sixth, phosphatidylglycerophosphatase and protein-tyrosine phosphatase dephosphorylates PGP to form phosphatidylglycerol (PG). Last, cardiolipin synthase catalyzes the synthesis of cardiolipin by transferring a phosphatidyl group from a second CDP-diacylglycerol to PG. It requires a divalent metal cation cofactor.

## Reactions among these elements
1. Dihydroxyacetone phosphate + NADH => Glycerol 3-phosphate + NAD; enzyme: Glycerol-3-phosphate dehydrogenase [NAD(+)], cytoplasmic (GPD1)
2. Tetradecanoyl-CoA  + Glycerol 3-phosphate => Coenzyme A + LysoPA(14:0/0:0); enzyme: Glycerol-3-phosphate acyltransferase (GPAM), glycerol-3-phosphate acyltransferase

## Proteins
Glycerol-3-phosphate dehydrogenase [NAD(+)], cytoplasmic (GPD1, P21695); 1-Acyl-sn-glycerol-3-phosphate acyltransferase epsilon (AGPAT5, Q9NUQ2); Phosphatidate cytidylyltransferase 2 (CDS2, O95674); CDP-diacylglycerol--glycerol-3-phosphate 3-phosphatidyltransferase, mitochondrial (PGS1, Q32NB8); Phosphatidylglycerophosphatase and protein-tyrosine phosphatase 1 (PTPMT1, Q8WUK0); Cardiolipin synthase (CRLS1, Q9UJA2); Glycerol-3-phosphate acyltransferase

## Genes in the diagram
GPAM

## Metabolites
Anteisoheptadecanoyl-CoA; CDP-DG(a-17:0/a-25:0); Coenzyme A; Cytidine monophosphate; Cytidine triphosphate; Dihydroxyacetone phosphate; Glycerol 3-phosphate; Hydrogen Ion; LysoPA(14:0/0:0); NAD; NADH; PG(16:0/16:0); Phosphate; Pyrophosphate; Tetradecanoyl-CoA ; Water

## References
PMID 16678169, PMID 21173190, PMID 22409430, PMID 16460752, PMID 24549054, PMID 7772607, PMID 14702039, PMID 17974005